One subsystem of KBase model GCF_000800295.1, a genome-scale metabolic model of Parvimonas micra: 10 reactions and 5 genes.
The model file names no subsystems; reactions are grouped by the subsystem or pathway that their identifiers have in BiGG, VMH, KEGG or MetaCyc, so a group may be only a fragment of its pathway.

1. N-Ribosylnicotinamide:orthophosphate ribosyltransferase, EC 2.4.2.1
   Phosphate + N-Ribosylnicotinamide <-> H+ + Nicotinamide + Ribose 1-phosphate  (cytosol)
   Genes: NW74_RS05950

2. Nicotinamide amidohydrolase, EC 3.5.1.19, 3.5.1.4
   H2O + Nicotinamide -> NH3 + Niacin  (cytosol)
   Genes: NW74_RS01495

3. Nicotinate D-ribonucleoside:orthophosphate ribosyltransferase, EC 2.4.2.1
   Phosphate + Nicotinate D-ribonucleoside <-> H+ + Niacin + Ribose 1-phosphate  (cytosol)
   Genes: NW74_RS05950

4. Nicotinate D-ribonucleotide:diphosphate phosphoribosyltransferase, EC 2.4.2.11
   PPi + Nicotinate ribonucleotide <-> PRPP + Niacin  (cytosol)
   Genes: NW74_RS06245

5. Nicotinate-nucleotide:pyrophosphate phosphoribosyltransferase (carboxylating), EC 2.4.2.19
   H+ + PRPP + Quinolinate -> CO2 + PPi + Nicotinate ribonucleotide  (cytosol)

6. ATP:nicotinamide-nucleotide adenylyltransferase, EC 2.7.7.1, 2.7.7.18
   ATP + Nicotinate ribonucleotide -> PPi + Deamido-NAD  (cytosol)

7. deamido-NAD+:ammonia ligase (AMP-forming), EC 6.3.1.5, 6.3.5.1
   ATP + NH3 + Deamido-NAD -> NAD + PPi + AMP + 2 H+  (cytosol)
   Genes: NW74_RS02220

8. ATP:NAD+ 2'-phosphotransferase, EC 2.7.1.23
   ATP + NAD <-> NADP + ADP + H+  (cytosol)
   Genes: NW74_RS02465

9. L-aspartate:oxygen oxidoreductase, EC 1.4.3.16
   O2 + L-Aspartate -> H2O2 + H+ + Iminoaspartate  (cytosol)

10. glycerone phosphate:iminosuccinate alkyltransferase (cyclizing), EC 2.5.1.72
   Glycerone-phosphate + Iminoaspartate -> 2 H2O + Phosphate + Quinolinate  (cytosol)

Subsystem: Nicotinate and nicotinamide metabolism